# Metabolic pathways - Mycobacterium avium subsp. paratuberculosis K-10 (part 4 of 9)
KEGG pathway mpa01100
Organism: Mycobacterium avium subsp. paratuberculosis K-10 (Prokaryotes > Bacteria > Actinomycetota > Mycobacterium)
Genes are placed on KEGG's reference pathway by orthology. The organism may not use every step.

Ergothioneine biosynthesis, bacteria, histidine => ergothioneine (module M01062, complete in this genome)
Step 5: S-(Hercyn-2-yl)-L-cysteine S-oxide <=> Ergothioneine. S-(Hercyn-2-yl)-L-cysteine S-oxide + Reduced acceptor <=> Ergothioneine + Pyruvate + Ammonia + Acceptor (R11023, EC 4.4.1.36). Catalysed by hercynylcysteine S-oxide lyase: MAP_0302c.

Galactofuranan biosynthesis, decaprenyl phosphate + UDP-GlcNAc (+ dTDP-Rha/UDP-Galf) => GL-5 (module M00888, complete in this genome)
Step 1: Decaprenol phosphate + UDP-N-acetyl-D-glucosamine <=> GlcNAc-pyrophosphoryldecaprenol. UDP-N-acetyl-D-glucosamine + Decaprenol phosphate <=> UMP + GlcNAc-pyrophosphoryldecaprenol (R12075, EC 2.7.8.35). Catalysed by UDP-GlcNAc:undecaprenyl-phosphate/decaprenyl-phosphate GlcNAc-1-phosphate transferase: rfe (MAP_2459c).
Step 2: GlcNAc-pyrophosphoryldecaprenol + dTDP-L-rhamnose <=> Rhamnosyl-N-acetyl-glucosaminyl-decaprenyl diphosphate. dTDP-L-rhamnose + GlcNAc-pyrophosphoryldecaprenol <=> dTDP + Rhamnosyl-N-acetyl-glucosaminyl-decaprenyl diphosphate (R12077, EC 2.4.1.289). Catalysed by N-acetylglucosaminyl-diphospho-decaprenol L-rhamnosyltransferase: wbbL (MAP_3379c).
Step 3: Rhamnosyl-N-acetyl-glucosaminyl-decaprenyl diphosphate + UDP-alpha-D-galactofuranose <=> Glycolipid 3. UDP-alpha-D-galactofuranose + Rhamnosyl-N-acetyl-glucosaminyl-decaprenyl diphosphate <=> UDP + Glycolipid 3 (R12078, EC 2.4.1.287). Catalysed by rhamnopyranosyl-N-acetylglucosaminyl-diphospho-decaprenol beta-1,3/1,4-galactofuranosyltransferase: rfbE (MAP_0240c).
Step 4: Glycolipid 3 <=> Glycolipid 4. UDP-alpha-D-galactofuranose + Glycolipid 3 <=> UDP + Glycolipid 4 (R12079, EC 2.4.1.287). Catalysed by rhamnopyranosyl-N-acetylglucosaminyl-diphospho-decaprenol beta-1,3/1,4-galactofuranosyltransferase: rfbE.
Step 5: Glycolipid 4 <=> Glycolipid 5. UDP-alpha-D-galactofuranose + Glycolipid 4 <=> UDP + Glycolipid 5 (R12080, EC 2.4.1.288). Catalysed by galactofuranosylgalactofuranosylrhamnosyl-N-acetylglucosaminyl-diphospho-decaprenol beta-1,5/1,6-galactofuranosyltransferase: MAP_0212.

GABA (gamma-Aminobutyrate) shunt (module M00027, complete in this genome)
Step 1: L-Glutamate <=> 4-Aminobutanoate. L-Glutamate <=> 4-Aminobutanoate + CO2 (R00261, EC 4.1.1.15). Catalysed by glutamate decarboxylase: gadB.
Step 2: 4-Aminobutanoate <=> Succinate semialdehyde. 4-Aminobutanoate + 2-Oxoglutarate <=> Succinate semialdehyde + L-Glutamate (R01648, EC 2.6.1.19). Catalysed by 4-aminobutyrate aminotransferase / (S)-3-amino-2-methylpropionate transaminase / 5-aminovalerate transaminase: gabT (MAP_1041c).
Step 3: Succinate semialdehyde <=> Succinate. Succinate semialdehyde + NAD+ + H2O <=> Succinate + NADH + H+ (R00713, EC 1.2.1.16). Catalysed by succinate-semialdehyde dehydrogenase / glutarate-semialdehyde dehydrogenase: gabD2 (MAP_3673c). Alternatively: Succinate semialdehyde + NADP+ + H2O <=> Succinate + NADPH + H+ (R00714, EC 1.2.1.16, 1.2.1.79). Catalysed by succinate-semialdehyde dehydrogenase / glutarate-semialdehyde dehydrogenase: gabD2.

Adenine ribonucleotide biosynthesis, IMP => ADP,ATP (module M00049, complete in this genome)
Step 1: IMP <=> N6-(1,2-Dicarboxyethyl)-AMP. GTP + IMP + L-Aspartate <=> GDP + Orthophosphate + N6-(1,2-Dicarboxyethyl)-AMP (R01135, EC 6.3.4.4). Catalysed by adenylosuccinate synthase: purA (MAP_3869).
Step 2: N6-(1,2-Dicarboxyethyl)-AMP <=> AMP. N6-(1,2-Dicarboxyethyl)-AMP <=> Fumarate + AMP (R01083, EC 4.3.2.2). Catalysed by adenylosuccinate lyase: purB.
Step 3: AMP <=> ADP. ATP + AMP <=> 2 ADP (R00127, EC 2.7.4.3). Catalysed by adenylate kinase: adk (MAP_4199).
Step 4: ADP <=> ATP. ATP + NDP <=> ADP + Nucleoside triphosphate (R00331, EC 2.7.4.6). Catalysed by nucleoside-diphosphate kinase: ndkA.

UDP-Glc biosynthesis, Glc => UDP-Glc (module M00549, complete in this genome)
Step 1: alpha-D-Glucose <=> alpha-D-Glucose 6-phosphate. Reaction R01786 (MAP_4123), as in step 1 of module M00001. Alternatively: Reaction R02189 (ppgK), as in step 1 of module M00001.
Step 2: alpha-D-Glucose 6-phosphate <=> D-Glucose 1-phosphate. D-Glucose 1-phosphate <=> alpha-D-Glucose 6-phosphate (R00959, EC 5.4.2.2). Catalysed by phosphoglucomutase: pgmA (MAP_3146c).
Step 3: D-Glucose 1-phosphate <=> UDP-glucose. UTP + D-Glucose 1-phosphate <=> Diphosphate + UDP-glucose (R00289, EC 2.7.7.9). Catalysed by UTP--glucose-1-phosphate uridylyltransferase: galU (MAP_0924).

Glycine cleavage system (module M00621, complete in this genome)
Step 1: Glycine + Lipoylprotein <=> [Protein]-S8-aminomethyldihydrolipoyllysine + CO2 (R03425, EC 1.4.4.2). Catalysed by glycine cleavage system P protein (glycine dehydrogenase): gcvB (MAP_1545).
Step 2: [Protein]-S8-aminomethyldihydrolipoyllysine + Tetrahydrofolate <=> Dihydrolipoylprotein + 5,10-Methylenetetrahydrofolate + Ammonia (R04125, EC 2.1.2.10). Catalysed by glycine cleavage system T protein (aminomethyltransferase): gcvT (MAP_1951c).
Step 3: Dihydrolipoylprotein <=> Lipoylprotein. Dihydrolipoylprotein + NAD+ <=> Lipoylprotein + NADH + H+ (R03815, EC 1.8.1.4). Catalysed by dihydrolipoyl dehydrogenase: MAP_3956.
Step 4: From the substrate of step 2: Glycine + Tetrahydrofolate <=> Ammonia + 5,10-Methylenetetrahydrofolate. Glycine + Tetrahydrofolate + NAD+ <=> 5,10-Methylenetetrahydrofolate + Ammonia + CO2 + NADH + H+ (R01221, EC 1.4.1.27). Catalysed by glycine cleavage system P protein (glycine dehydrogenase): gcvB; dihydrolipoyl dehydrogenase: MAP_3956; glycine cleavage system T protein (aminomethyltransferase): gcvT; glycine cleavage system H protein: gcvH (MAP_1539).

Galactose degradation, Leloir pathway, galactose => alpha-D-glucose-1P (module M00632, complete in this genome)
Step 1: D-Galactose <=> alpha-D-Galactose (R10619, EC 5.1.3.3). Catalysed by aldose 1-epimerase: MAP_3850c.
Step 2: alpha-D-Galactose <=> alpha-D-Galactose 1-phosphate. ATP + alpha-D-Galactose <=> ADP + alpha-D-Galactose 1-phosphate (R01092, EC 2.7.1.6). Catalysed by galactokinase: galK (MAP_4072).
Step 3: alpha-D-Galactose 1-phosphate + UDP-glucose <=> UDP-alpha-D-galactose + D-Glucose 1-phosphate. UDP-glucose + alpha-D-Galactose 1-phosphate <=> D-Glucose 1-phosphate + UDP-alpha-D-galactose (R00955, EC 2.7.7.12). Catalysed by UDPglucose--hexose-1-phosphate uridylyltransferase: galT (MAP_4071).
Step 4: UDP-alpha-D-galactose <=> UDP-glucose. UDP-glucose <=> UDP-alpha-D-galactose (R00291, EC 5.1.3.2). Catalysed by UDP-glucose 4-epimerase: rmlB2 (MAP_0430), MAP_2967c, galE1 (MAP_3993).

Leucine biosynthesis, 2-oxoisovalerate => 2-oxoisocaproate (module M00432, complete in this genome)
Step 1: 3-Methyl-2-oxobutanoic acid + Acetyl-CoA <=> alpha-Isopropylmalate. alpha-Isopropylmalate + CoA <=> Acetyl-CoA + 3-Methyl-2-oxobutanoic acid + H2O (R01213, EC 2.3.3.13). Catalysed by 2-isopropylmalate synthase: leuA (MAP_0312).
Step 2: alpha-Isopropylmalate => (2R,3S)-3-Isopropylmalate. alpha-Isopropylmalate <=> 2-Isopropylmaleate + H2O (R03968, EC 4.2.1.33). Catalysed by 3-isopropylmalate/(R)-2-methylmalate dehydratase large subunit: MAP_2255, leuC (MAP_3026c); 3-isopropylmalate/(R)-2-methylmalate dehydratase small subunit: MAP_2256, leuD (MAP_3025c). Then: (2R,3S)-3-Isopropylmalate <=> 2-Isopropylmaleate + H2O (R04001, EC 4.2.1.33). Catalysed by 3-isopropylmalate/(R)-2-methylmalate dehydratase large subunit: MAP_2255, leuC; 3-isopropylmalate/(R)-2-methylmalate dehydratase small subunit: MAP_2256, leuD.
Step 3: (2R,3S)-3-Isopropylmalate <=> 4-Methyl-2-oxopentanoate. (2R,3S)-3-Isopropylmalate + NAD+ <=> (2S)-2-Isopropyl-3-oxosuccinate + NADH + H+ (R04426, EC 1.1.1.85). Catalysed by 3-isopropylmalate dehydrogenase: leuB (MAP_3032c). Then: 4-Methyl-2-oxopentanoate + CO2 <=> (2S)-2-Isopropyl-3-oxosuccinate (R01652). Non-enzymatic.

dTDP-L-Rha biosynthesis, Glc-1P => dTDP-L-Rha (module M00793, complete in this genome)
Step 1: D-Glucose 1-phosphate <=> dTDP-glucose. dTTP + D-Glucose 1-phosphate <=> Diphosphate + dTDP-glucose (R02328, EC 2.7.7.24). Catalysed by glucose-1-phosphate thymidylyltransferase: rmlA (MAP_3828).
Step 2: dTDP-glucose <=> dTDP-4-oxo-6-deoxy-D-glucose. dTDP-glucose <=> dTDP-4-oxo-6-deoxy-D-glucose + H2O (R06513, EC 4.2.1.46). Catalysed by dTDP-glucose 4,6-dehydratase: MAP_3248, rmlB (MAP_4225c).
Step 3: dTDP-4-oxo-6-deoxy-D-glucose <=> dTDP-4-dehydro-beta-L-rhamnose (R06514, EC 5.1.3.13). Catalysed by dTDP-4-dehydrorhamnose 3,5-epimerase: MAP_0965c, rmlC (MAP_4224c).
Step 4: dTDP-4-dehydro-beta-L-rhamnose <=> dTDP-L-rhamnose. dTDP-L-rhamnose + NADP+ <=> dTDP-4-dehydro-beta-L-rhamnose + NADPH + H+ (R02777, EC 1.1.1.133). Catalysed by dTDP-4-dehydrorhamnose reductase: rmlD (MAP_3380c).

Glycogen biosynthesis, glucose-1P => glycogen/starch (module M00854, complete in this genome)
Step 1: D-Glucose 1-phosphate <=> UDP-glucose. Reaction R00289 (galU), as in step 3 of module M00549.
Step 2: UDP-glucose <=> Amylose. UDP-glucose + Amylose <=> UDP + Amylose (R00292, EC 2.4.1.11). Catalysed by glycogen synthase: MAP_3064.
Step 3: From the substrate of step 1: D-Glucose 1-phosphate <=> ADP-glucose. ATP + D-Glucose 1-phosphate <=> Diphosphate + ADP-glucose (R00948, EC 2.7.7.27). Catalysed by glucose-1-phosphate adenylyltransferase: glgC (MAP_2564c).
Step 4: ADP-glucose <=> Amylose. Reaction R02421. No gene is listed for this step.
Step 5: Amylose <=> Starch (R02110, EC 2.4.1.18). Catalysed by 1,4-alpha-glucan branching enzyme: glgB (MAP_2434); 1,4-alpha-glucan branching enzyme: MAP_3063.

Lipoic acid biosynthesis, plants and bacteria, octanoyl-ACP => dihydrolipoyl-E2/H (module M00881, complete in this genome)
Step 1: Octanoyl-[acp] <=> [Lipoyl-carrier protein E2]-N6-octanoyl-L-lysine. Octanoyl-[acp] + Lipoyl-carrier protein E2 <=> [Lipoyl-carrier protein E2]-N6-octanoyl-L-lysine + Acyl-carrier protein (R12427, EC 2.3.1.181). Catalysed by lipoyl(octanoyl) transferase: lipB (MAP_1958).
Step 2: [Lipoyl-carrier protein E2]-N6-octanoyl-L-lysine <=> Enzyme N6-(dihydrolipoyl)lysine. [Lipoyl-carrier protein E2]-N6-octanoyl-L-lysine + [Fe-S] cluster scaffold protein carrying a [4Fe-4S]2+ cluster + 2 S-Adenosyl-L-methionine + 2 Reduced [2Fe-2S] ferredoxin + 8 H+ <=> Enzyme N6-(dihydrolipoyl)lysine + [Fe-S] cluster scaffold protein + 2 Hydrogen sulfide + 4 Fe2+ + 2 L-Methionine + 2 5'-Deoxyadenosine + 2 Oxidized [2Fe-2S] ferredoxin (R12423, EC 2.8.1.8). Catalysed by lipoyl synthase: lipA (MAP_1959).
Step 3: From the substrate of step 1: Octanoyl-[acp] <=> [Glycine cleavage system H]-N6-octanoyl-L-lysine. Octanoyl-[acp] + Glycine cleavage system H <=> [Glycine cleavage system H]-N6-octanoyl-L-lysine + Acyl-carrier protein (R12428, EC 2.3.1.181). Catalysed by lipoyl(octanoyl) transferase: lipB.
Step 4: [Glycine cleavage system H]-N6-octanoyl-L-lysine <=> Dihydrolipoylprotein. [Glycine cleavage system H]-N6-octanoyl-L-lysine + [Fe-S] cluster scaffold protein carrying a [4Fe-4S]2+ cluster + 2 S-Adenosyl-L-methionine + 2 Reduced [2Fe-2S] ferredoxin + 8 H+ <=> Dihydrolipoylprotein + [Fe-S] cluster scaffold protein + 2 Hydrogen sulfide + 4 Fe2+ + 2 L-Methionine + 2 5'-Deoxyadenosine + 2 Oxidized [2Fe-2S] ferredoxin (R12424, EC 2.8.1.8). Catalysed by lipoyl synthase: lipA.

Proline metabolism (module M00972, complete in this genome)
Step 1: L-Ornithine <=> L-Glutamate 5-semialdehyde. L-Ornithine + 2-Oxoglutarate <=> L-Glutamate 5-semialdehyde + L-Glutamate (R00667, EC 2.6.1.13). Catalysed by ornithine--oxo-acid transaminase: rocD1 (MAP_2094c).
Step 2: L-Glutamate 5-semialdehyde <=> (S)-1-Pyrroline-5-carboxylate. L-Glutamate 5-semialdehyde <=> (S)-1-Pyrroline-5-carboxylate + H2O (R03314). Non-enzymatic.
Step 3: (S)-1-Pyrroline-5-carboxylate <=> L-Proline. L-Proline + NAD+ <=> (S)-1-Pyrroline-5-carboxylate + NADH + H+ (R01248, EC 1.5.1.2). Catalysed by pyrroline-5-carboxylate reductase: proC (MAP_3991). Alternatively: L-Proline + NADP+ <=> (S)-1-Pyrroline-5-carboxylate + NADPH + H+ (R01251, EC 1.5.1.2). Catalysed by pyrroline-5-carboxylate reductase: proC.
Step 4: L-Proline <=> (S)-1-Pyrroline-5-carboxylate. L-Proline + Quinone <=> (S)-1-Pyrroline-5-carboxylate + Hydroquinone (R01253, EC 1.5.5.2). Catalysed by proline dehydrogenase: MAP_2592c.

Serine biosynthesis, glycerate-3P => serine (module M00020, complete in this genome)
Step 1: 3-Phospho-D-glycerate <=> 3-Phosphonooxypyruvate. 3-Phospho-D-glycerate + NAD+ <=> 3-Phosphonooxypyruvate + NADH + H+ (R01513, EC 1.1.1.95). Catalysed by D-3-phosphoglycerate dehydrogenase / 2-oxoglutarate reductase: serA (MAP_3033c), MAP_4194c.
Step 2: 3-Phosphonooxypyruvate <=> O-Phospho-L-serine. O-Phospho-L-serine + 2-Oxoglutarate <=> 3-Phosphonooxypyruvate + L-Glutamate (R04173, EC 2.6.1.52). Catalysed by phosphoserine aminotransferase: serC (MAP_0823c).
Step 3: O-Phospho-L-serine <=> L-Serine. O-Phospho-L-serine + H2O <=> L-Serine + Orthophosphate (R00582, EC 3.1.3.3). Catalysed by phosphoserine phosphatase: serB2 (MAP_3090c).

C10-C20 isoprenoid biosynthesis, bacteria (module M00364, complete in this genome)
Step 1: Dimethylallyl diphosphate + Isopentenyl diphosphate <=> Geranyl diphosphate. Dimethylallyl diphosphate + Isopentenyl diphosphate <=> Diphosphate + Geranyl diphosphate (R01658, EC 2.5.1.1). Catalysed by geranylgeranyl diphosphate synthase, type I: idsA2 (MAP_1911), idsA2 (MAP_3069); geranylgeranyl diphosphate synthase, type II: idsA (MAP_3846).
Step 2: Geranyl diphosphate + Isopentenyl diphosphate <=> trans,trans-Farnesyl diphosphate. Geranyl diphosphate + Isopentenyl diphosphate <=> Diphosphate + trans,trans-Farnesyl diphosphate (R02003, EC 2.5.1.10). Catalysed by geranylgeranyl diphosphate synthase, type I: idsA2; geranylgeranyl diphosphate synthase, type II: idsA.
Step 3: trans,trans-Farnesyl diphosphate + Isopentenyl diphosphate <=> Geranylgeranyl diphosphate. trans,trans-Farnesyl diphosphate + Isopentenyl diphosphate <=> Diphosphate + Geranylgeranyl diphosphate (R02061, EC 2.5.1.29). Catalysed by geranylgeranyl diphosphate synthase, type I: idsA2; geranylgeranyl diphosphate synthase, type II: idsA.

Proline biosynthesis, glutamate => proline (module M00015, complete in this genome)
Step 1: L-Glutamate <=> L-Glutamyl 5-phosphate. ATP + L-Glutamate <=> ADP + L-Glutamyl 5-phosphate (R00239, EC 2.7.2.11). Catalysed by glutamate 5-kinase: proB (MAP_2263c).
Step 2: L-Glutamyl 5-phosphate <=> L-Glutamate 5-semialdehyde. L-Glutamate 5-semialdehyde + Orthophosphate + NADP+ <=> L-Glutamyl 5-phosphate + NADPH + H+ (R03313, EC 1.2.1.41). Catalysed by glutamate-5-semialdehyde dehydrogenase: proA (MAP_2247c).
Step 3: L-Glutamate 5-semialdehyde <=> (S)-1-Pyrroline-5-carboxylate. L-Glutamate 5-semialdehyde <=> (S)-1-Pyrroline-5-carboxylate + H2O (R03314). Non-enzymatic.
Step 4: (S)-1-Pyrroline-5-carboxylate <=> L-Proline. Reaction R01251 (proC), as in step 3 of module M00972.

Propanoyl-CoA metabolism, propanoyl-CoA => succinyl-CoA (module M00741, complete in this genome)
Step 1: Propanoyl-CoA <=> (S)-Methylmalonyl-CoA. ATP + Propanoyl-CoA + HCO3- <=> ADP + Orthophosphate + (S)-Methylmalonyl-CoA (R01859, EC 6.4.1.3). Catalysed by propionyl-CoA carboxylase alpha subunit: accA2 (MAP_0911c); acetyl-CoA/propionyl-CoA/long-chain acyl-CoA carboxylase, biotin carboxylase, biotin carboxyl carrier protein: accA3; acetyl-CoA/propionyl-CoA carboxylase carboxyl transferase subunit: accD6; propionyl-CoA/long-chain acyl-CoA carboxylase carboxyl transferase subunit: accD5; acyl-CoA carboxylase epsilon subunit: MAP_3400.
Step 2: (S)-Methylmalonyl-CoA <=> (R)-Methylmalonyl-CoA. (R)-Methylmalonyl-CoA <=> (S)-Methylmalonyl-CoA (R02765, EC 5.1.99.1). Catalysed by methylmalonyl-CoA/ethylmalonyl-CoA epimerase: MAP_2437.
Step 3: (R)-Methylmalonyl-CoA <=> Succinyl-CoA (R00833, EC 5.4.99.2). Catalysed by methylmalonyl-CoA mutase: mutA (MAP_1225), mutB (MAP_1226); methylmalonyl-CoA mutase, N-terminal domain: MAP_0673; methylmalonyl-CoA mutase, C-terminal domain: mcmA2 (MAP_0674).

Dissimilatory nitrate reduction, nitrate => ammonia (module M00530, complete in this genome)
Step 1: Nitrate <=> Nitrite. Nitrite + Acceptor + H2O <=> Nitrate + Reduced acceptor (R00798, EC 1.7.99.-). Catalysed by nitrate reductase / nitrite oxidoreductase, alpha subunit: narG (MAP_2620c); nitrate reductase / nitrite oxidoreductase, beta subunit: narH (MAP_2619c); nitrate reductase gamma subunit: narI (MAP_2617c). Alternatively: Nitrate + Hydroquinone <=> Nitrite + Quinone + H2O (R09497, EC 1.7.5.1). Catalysed by nitrate reductase / nitrite oxidoreductase, alpha subunit: narG; nitrate reductase / nitrite oxidoreductase, beta subunit: narH; nitrate reductase gamma subunit: narI.
Step 2: Nitrite <=> Ammonia. Ammonia + 3 NAD+ + 2 H2O <=> Nitrite + 3 NADH + 3 H+ (R00787, EC 1.7.1.15). Catalysed by nitrite reductase (NADH) large subunit: nirB (MAP_3702); nitrite reductase (NADH) small subunit: nirD (MAP_3703).

Pyruvate oxidation, pyruvate => acetyl-CoA (module M00307, complete in this genome)
Step 1: Pyruvate + Thiamin diphosphate => 2-(alpha-Hydroxyethyl)thiamine diphosphate. Pyruvate + Thiamin diphosphate <=> 2-(alpha-Hydroxyethyl)thiamine diphosphate + CO2 (R00014, EC 1.2.4.1, 2.2.1.6). Catalysed by pyruvate dehydrogenase E1 component: aceE (MAP_1994); acetolactate synthase I/II/III large subunit: ilvX, MAP_1873c, MAP_3000c, ilvB, MAP_3512, MAP_4208; acetolactate synthase I/III small subunit: ilvN.
Step 2: 2-(alpha-Hydroxyethyl)thiamine diphosphate + Enzyme N6-(lipoyl)lysine <=> [Dihydrolipoyllysine-residue acetyltransferase] S-acetyldihydrolipoyllysine + Thiamin diphosphate (R03270, EC 1.2.4.1). Catalysed by pyruvate dehydrogenase E1 component: aceE.
Step 3: [Dihydrolipoyllysine-residue acetyltransferase] S-acetyldihydrolipoyllysine => Acetyl-CoA + Enzyme N6-(dihydrolipoyl)lysine. Acetyl-CoA + Enzyme N6-(dihydrolipoyl)lysine <=> CoA + [Dihydrolipoyllysine-residue acetyltransferase] S-acetyldihydrolipoyllysine (R02569, EC 2.3.1.12). Catalysed by pyruvate dehydrogenase E2 component (dihydrolipoyllysine-residue acetyltransferase): sucB (MAP_1956).
* Alternative to steps 1-3: Pyruvate <=> Acetyl-CoA. Pyruvate + CoA + NAD+ <=> Acetyl-CoA + CO2 + NADH + H+ (R00209, EC 1.2.1.104). Catalysed by pyruvate dehydrogenase E1 component: aceE; dihydrolipoyl dehydrogenase: MAP_3956; pyruvate dehydrogenase E2 component (dihydrolipoyllysine-residue acetyltransferase): sucB. Alternatively: 2 Reduced ferredoxin + Acetyl-CoA + CO2 + 2 H+ <=> 2 Oxidized ferredoxin + Pyruvate + CoA (R01196, EC 1.2.7.11). Catalysed by 2-oxoglutarate/2-oxoacid ferredoxin oxidoreductase subunit alpha: MAP_2277c; 2-oxoglutarate/2-oxoacid ferredoxin oxidoreductase subunit beta: MAP_2276c.
Step 4: Enzyme N6-(dihydrolipoyl)lysine <=> Enzyme N6-(lipoyl)lysine. Reaction R07618 (MAP_3956), as in step 6 of module M00009.

Phosphatidylethanolamine (PE) biosynthesis, PA => PS => PE (module M00093, complete in this genome)
Step 1: Phosphatidate <=> CDP-diacylglycerol. CTP + Phosphatidate <=> Diphosphate + CDP-diacylglycerol (R01799, EC 2.7.7.41). Catalysed by phosphatidate cytidylyltransferase: cdsA (MAP_2944c).
Step 2: CDP-diacylglycerol <=> Phosphatidylserine. CDP-diacylglycerol + L-Serine <=> CMP + Phosphatidylserine (R01800, EC 2.7.8.8). Catalysed by CDP-diacylglycerol---serine O-phosphatidyltransferase: pssA (MAP_3929c).
Step 3: Phosphatidylserine <=> Phosphatidylethanolamine. Phosphatidylserine <=> Phosphatidylethanolamine + CO2 (R02055, EC 4.1.1.65). Catalysed by phosphatidylserine decarboxylase: psd (MAP_3930c).

GDP-Man biosynthesis, Fru-6P => GDP-Man (module M01000, complete in this genome)
Step 1: D-Fructose 6-phosphate <=> D-Mannose 6-phosphate. D-Mannose 6-phosphate <=> D-Fructose 6-phosphate (R00772, EC 5.3.1.8). Catalysed by mannose-6-phosphate isomerase: manA (MAP_3367c).
Step 2: D-Mannose 6-phosphate <=> D-Mannose 1-phosphate (R01818, EC 5.4.2.8). Catalysed by phosphomannomutase: pmmA (MAP_3369c), pmmB (MAP_3430).
Step 3: D-Mannose 1-phosphate <=> GDP-mannose. GTP + D-Mannose 1-phosphate <=> Diphosphate + GDP-mannose (R00885, EC 2.7.7.13). Catalysed by mannose-1-phosphate guanylyltransferase: rmlA2 (MAP_3378c).

Cysteine biosynthesis, serine => cysteine (module M00021, complete in this genome)
Step 1: L-Serine <=> O-Acetyl-L-serine. L-Serine + Acetyl-CoA <=> O-Acetyl-L-serine + CoA (R00586, EC 2.3.1.30). Catalysed by serine O-acetyltransferase: cysE (MAP_2124).
Step 2: O-Acetyl-L-serine + Hydrogen sulfide <=> L-Cysteine. O-Acetyl-L-serine + Hydrogen sulfide <=> L-Cysteine + Acetate (R00897, EC 2.5.1.47). Catalysed by cysteine synthase: MAP_0390c, cysK (MAP_2123).

Cysteine biosynthesis, homocysteine + serine => cysteine (module M00338, complete in this genome)
Step 1: L-Serine + L-Homocysteine <=> L-Cystathionine. L-Serine + L-Homocysteine <=> L-Cystathionine + H2O (R01290, EC 4.2.1.22). Catalysed by cystathionine beta-synthase: cysM2 (MAP_1024).
Step 2: L-Cystathionine <=> L-Cysteine. L-Cystathionine + H2O <=> L-Cysteine + Ammonia + 2-Oxobutanoate (R01001, EC 4.4.1.1). Catalysed by cystathionine gamma-lyase: MAP_3053c.

Phosphate acetyltransferase-acetate kinase pathway, acetyl-CoA => acetate (module M00579, complete in this genome)
Step 1: Acetyl-CoA <=> Acetyl phosphate. Acetyl-CoA + Orthophosphate <=> CoA + Acetyl phosphate (R00230, EC 2.3.1.8). Catalysed by phosphate acetyltransferase: pta (MAP_3885).
Step 2: Acetyl phosphate <=> Acetate. ATP + Acetate <=> ADP + Acetyl phosphate (R00315, EC 2.7.2.1). Catalysed by acetate kinase: ackA (MAP_3886).

GDP-L-Fuc biosynthesis, GDP-Man => GDP-L-Fuc (module M01016, complete in this genome)
Step 1: GDP-mannose <=> GDP-4-dehydro-6-deoxy-D-mannose. GDP-mannose <=> GDP-4-dehydro-6-deoxy-D-mannose + H2O (R00888, EC 4.2.1.47). Catalysed by GDPmannose 4,6-dehydratase: gmdA (MAP_1231).
Step 2: GDP-4-dehydro-6-deoxy-D-mannose <=> GDP-L-fucose. GDP-L-fucose + NADP+ <=> GDP-4-dehydro-6-deoxy-D-mannose + NADPH + H+ (R05692, EC 1.1.1.271). Catalysed by GDP-L-fucose synthase: epiA (MAP_1232).

UDP-GlcA/GalA biosynthesis, UDP-Glc => UDP-GlcA => UDP-GalA (module M00999, complete in this genome)
Step 1: UDP-glucose <=> UDP-glucuronate. UDP-glucose + H2O + 2 NAD+ <=> UDP-glucuronate + 2 NADH + 2 H+ (R00286, EC 1.1.1.22). Catalysed by UDPglucose 6-dehydrogenase: MAP_3254, udgA (MAP_3825).
Step 2: UDP-glucuronate <=> UDP-D-galacturonate (R01385, EC 5.1.3.6). Catalysed by UDP-glucuronate 4-epimerase: MAP_0735, MAP_1657.

Reductive citrate cycle (Arnon-Buchanan cycle) (module M00173, partly present)
Step 1: Acetyl-CoA <=> Pyruvate. Reaction R01196 (MAP_2277c, MAP_2276c), as in the alternative to steps 1-3 of module M00307.
Step 2: Pyruvate <=> Phosphoenolpyruvate. ATP + Pyruvate + Orthophosphate <=> AMP + Phosphoenolpyruvate + Diphosphate (R00206, EC 2.7.9.1). Catalysed by pyruvate, orthophosphate dikinase: ppdK (MAP_2664).
Step 3: Phosphoenolpyruvate <=> Oxaloacetate. Orthophosphate + Oxaloacetate <=> H2O + Phosphoenolpyruvate + CO2 (R00345, EC 4.1.1.31). Catalysed by phosphoenolpyruvate carboxylase: ppc (MAP_1169).
* Alternative to steps 2-3: Pyruvate <=> Oxaloacetate. ATP + Pyruvate + HCO3- <=> ADP + Orthophosphate + Oxaloacetate (R00344, EC 6.4.1.1). Catalysed by pyruvate carboxylase: pca (MAP_0294c).
Step 4: Oxaloacetate <=> (S)-Malate. Reaction R00342 (mdh), as in step 10 of module M00009.
Step 5: (S)-Malate <=> Fumarate. Reaction R01082 (fum), as in step 9 of module M00009.
Step 6: Fumarate <=> Succinate. Reaction R02164 (sdhA, MAP_3698c, sdhB, MAP_3697c, sdhC, sdhD), as in step 8 of module M00009.
Step 7: Succinate <=> Succinyl-CoA. Reaction R00405 (sucD, sucC), as in step 7 of module M00009.
Step 8: Succinyl-CoA <=> 2-Oxoglutarate. Reaction R01197 (MAP_2277c, MAP_2276c), as in the alternative to steps 4-5 of module M00009.
Step 9: 2-Oxoglutarate <=> Isocitrate. Reaction R00267 (icd1, icd2), as in step 3 of module M00009.
Step 10: Isocitrate <=> cis-Aconitate. Reaction R01900 (acn), as in step 2 of module M00009.
Step 11: cis-Aconitate <=> Citrate. Reaction R01325 (acn), as in step 2 of module M00009.
Step 12: Citrate <=> (3S)-Citryl-CoA. Reaction R01322. No gene is listed for this step.
Step 13: (3S)-Citryl-CoA <=> Oxaloacetate + Acetyl-CoA. Reaction R00354. No gene is listed for this step.

Tetrahydrofolate biosynthesis, GTP => THF (module M00126, partly present)
Step 1: GTP <=> Formamidopyrimidine nucleoside triphosphate. GTP + H2O <=> Formamidopyrimidine nucleoside triphosphate (R00428, EC 3.5.4.16). Catalysed by GTP cyclohydrolase IA: folE (MAP_0449).
Step 2: Formamidopyrimidine nucleoside triphosphate <=> 2,5-Diaminopyrimidine nucleoside triphosphate. Formamidopyrimidine nucleoside triphosphate + H2O <=> 2,5-Diaminopyrimidine nucleoside triphosphate + Formate (R05046, EC 3.5.4.16). Catalysed by GTP cyclohydrolase IA: folE.
Step 3: 2,5-Diaminopyrimidine nucleoside triphosphate <=> 2,5-Diamino-6-(5'-triphosphoryl-3',4'-trihydroxy-2'-oxopentyl)-amino-4-oxopyrimidine (R05048, EC 3.5.4.16). Catalysed by GTP cyclohydrolase IA: folE.
Step 4: 2,5-Diamino-6-(5'-triphosphoryl-3',4'-trihydroxy-2'-oxopentyl)-amino-4-oxopyrimidine <=> 7,8-Dihydroneopterin 3'-triphosphate. 7,8-Dihydroneopterin 3'-triphosphate + H2O <=> 2,5-Diamino-6-(5'-triphosphoryl-3',4'-trihydroxy-2'-oxopentyl)-amino-4-oxopyrimidine (R04639, EC 3.5.4.16). Catalysed by GTP cyclohydrolase IA: folE.
Step 5: 7,8-Dihydroneopterin 3'-triphosphate <=> Dihydroneopterin phosphate. Reaction R04638. No gene is listed for this step.
Step 6: Dihydroneopterin phosphate <=> 7,8-Dihydroneopterin. Reaction R04621. No gene is listed for this step.
Step 7: 7,8-Dihydroneopterin <=> 6-(Hydroxymethyl)-7,8-dihydropterin. 7,8-Dihydroneopterin <=> Glycolaldehyde + 6-(Hydroxymethyl)-7,8-dihydropterin (R03504, EC 4.1.2.25). Catalysed by 7,8-dihydroneopterin aldolase/epimerase/oxygenase: folX (MAP_0451).
Step 8: 6-(Hydroxymethyl)-7,8-dihydropterin <=> 6-Hydroxymethyl-7,8-dihydropterin diphosphate. ATP + 6-(Hydroxymethyl)-7,8-dihydropterin <=> AMP + 6-Hydroxymethyl-7,8-dihydropterin diphosphate (R03503, EC 2.7.6.3). Catalysed by 2-amino-4-hydroxy-6-hydroxymethyldihydropteridine diphosphokinase: folK (MAP_0452).
Step 9: From the product of step 7: 6-(Hydroxymethyl)-7,8-dihydropterin <=> Dihydropteroate. 6-(Hydroxymethyl)-7,8-dihydropterin + 4-Aminobenzoate <=> Dihydropteroate + H2O (R03066, EC 2.5.1.15). Catalysed by dihydropteroate synthase: folP (MAP_0450), folP2 (MAP_2570c).
Step 10: From the product of step 8: 6-Hydroxymethyl-7,8-dihydropterin diphosphate <=> Dihydropteroate. 6-Hydroxymethyl-7,8-dihydropterin diphosphate + 4-Aminobenzoate <=> Diphosphate + Dihydropteroate (R03067, EC 2.5.1.15). Catalysed by dihydropteroate synthase: folP, folP2.
Step 11: Dihydropteroate <=> Dihydrofolate. ATP + Dihydropteroate + L-Glutamate <=> ADP + Orthophosphate + Dihydrofolate (R02237, EC 6.3.2.12, 6.3.2.17). Catalysed by dihydrofolate synthase / folylpolyglutamate synthase: folC (MAP_2270c).
Step 12: Dihydrofolate <=> Tetrahydrofolate. Tetrahydrofolate + NAD+ <=> Dihydrofolate + NADH + H+ (R00936, EC 1.5.1.3). Catalysed by dihydrofolate reductase: dfrA (MAP_2868c). Alternatively: Tetrahydrofolate + NADP+ <=> Dihydrofolate + NADPH + H+ (R00939, EC 1.5.1.3). Catalysed by dihydrofolate reductase: dfrA.

Cobalamin biosynthesis, aerobic, uroporphyrinogen III => precorrin 2 => cobyrinate a,c-diamide (module M00925, partly present)
Step 1: Uroporphyrinogen III <=> Precorrin 2. Reaction R03194 (cysG2, cysG), as in step 6 of module M00846.
Step 2: Precorrin 2 <=> Precorrin 3A. S-Adenosyl-L-methionine + Precorrin 2 <=> S-Adenosyl-L-homocysteine + Precorrin 3A + H+ (R03948, EC 2.1.1.130). Catalysed by precorrin-2 C20-methyltransferase / precorrin-3B C17-methyltransferase: cobI (MAP_1812).
Step 3: Precorrin 3A <=> Precorrin 3B. Precorrin 3A + Oxygen + NADH + H+ <=> Precorrin 3B + NAD+ + H2O (R05217, EC 1.14.13.83). Catalysed by precorrin-3B synthase: cobG (MAP_1810).
Step 4: Precorrin 3B <=> Precorrin 4. S-Adenosyl-L-methionine + Precorrin 3B <=> S-Adenosyl-L-homocysteine + Precorrin 4 (R05180, EC 2.1.1.131). Catalysed by precorrin-2 C20-methyltransferase / precorrin-3B C17-methyltransferase: cobI.
Step 5: Precorrin 4 <=> Precorrin 5. S-Adenosyl-L-methionine + Precorrin 4 <=> S-Adenosyl-L-homocysteine + Precorrin 5 (R05181, EC 2.1.1.133). Catalysed by precorrin-4/cobalt-precorrin-4 C11-methyltransferase: cobM (MAP_1816c).
Step 6: Precorrin 5 <=> Precorrin 6X. Precorrin 6X + Acetate + S-Adenosyl-L-homocysteine <=> Precorrin 5 + S-Adenosyl-L-methionine + H2O (R05219, EC 2.1.1.152). Catalysed by precorrin-6A synthase: MAP_0888.
Step 7: Precorrin 6X <=> Precorrin 6Y. Precorrin 6Y + NADP+ <=> Precorrin 6X + NADPH + H+ (R05150, EC 1.3.1.54). Catalysed by precorrin-6A/cobalt-precorrin-6A reductase: cobK (MAP_1815c).
Step 8: Precorrin 6Y <=> Precorrin 8X. 2 S-Adenosyl-L-methionine + Precorrin 6Y <=> 2 S-Adenosyl-L-homocysteine + Precorrin 8X + CO2 (R05149, EC 2.1.1.132). Catalysed by precorrin-6B C5,15-methyltransferase / cobalt-precorrin-6B C5,C15-methyltransferase: cobL (MAP_1817c).
Step 9: Precorrin 8X <=> Hydrogenobyrinate (R05177, EC 5.4.99.61). Catalysed by precorrin-8X/cobalt-precorrin-8 methylmutase: cobH (MAP_1811).
Step 10: Hydrogenobyrinate <=> Hydrogenobyrinate a,c diamide. Hydrogenobyrinate + 2 L-Glutamine + 2 ATP + 2 H2O <=> Hydrogenobyrinate a,c diamide + 2 Orthophosphate + 2 L-Glutamate + 2 ADP (R05224, EC 6.3.5.9). Catalysed by cobyrinic acid a,c-diamide synthase: cobB (MAP_2917c).
Step 11: Hydrogenobyrinate a,c diamide <=> Cob(II)yrinate a,c diamide. Hydrogenobyrinate a,c diamide + Cobalt ion + ATP + H2O <=> Cob(II)yrinate a,c diamide + Orthophosphate + ADP + H+ (R05227, EC 6.6.1.2). Catalysed by cobaltochelatase CobN: cobN (MAP_1805c).

Heme biosynthesis, plants and bacteria, glutamate => heme (module M00121, partly present)
Step 1: L-Glutamate <=> L-Glutamyl-tRNA(Glu). tRNA(Glu) + L-Glutamate + ATP <=> L-Glutamyl-tRNA(Glu) + Diphosphate + AMP (R05578, EC 6.1.1.17). Catalysed by glutamyl-tRNA synthetase: gltS (MAP_3029c).
Step 2: L-Glutamyl-tRNA(Glu) <=> (S)-4-Amino-5-oxopentanoate. Reaction R04109 (hemA), as in step 1 of module M00926.
